A2M03 (sirno/niche_expansion_data): Vitamins and Cofactor Biosynthesis
Organism: an organism or community that the file does not name
6 reactions and 4 genes.
The model file names no subsystems; reactions are grouped by the subsystem or pathway that their identifiers have in BiGG, VMH, KEGG or MetaCyc, so a group may be only a fragment of its pathway.

1. Acyl Carrier Protein Synthase (ACPS), EC 3.6.1.-
   Coenzyme A + H2O -> 2 H+ + Pantetheine 4'-phosphate + Adenosine 3',5'-bisphosphate  (cytosol)
   Genes: SEED_fig_6666666_304714_peg_563

2. Oxygen Independent coproporphyrinogen-III oxidase (CPPPGOAN2)
   2 S-Adenosyl-L-methionine + Coproporphyrinogen III + 2 Nicotinamide adenine dinucleotide phosphate - reduced + 2 Ferredoxin (oxidized form 4:2) -> 2 CO2 + 2 5'-Deoxyadenosine + 2 H+ + 2 L-Methionine + 2 Nicotinamide adenine dinucleotide phosphate + Protoporphyrinogen IX + 2 Ferredoxin (reduced form 4:2)  (cytosol)
   Genes: SEED_fig_6666666_304714_peg_385

3. Hydroxymethylpyrimidine kinase (CTP) (HMPK2)
   4-Amino-5-hydroxymethyl-2-methylpyrimidine + CTP -> 4-Amino-2-methyl-5-phosphomethylpyrimidine + CDP + H+  (cytosol)
   Genes: SEED_fig_6666666_304714_peg_4188

4. Hydroxymethylpyrimidine kinase (UTP) (HMPK3)
   4-Amino-5-hydroxymethyl-2-methylpyrimidine + UTP -> 4-Amino-2-methyl-5-phosphomethylpyrimidine + H+ + UDP  (cytosol)
   Genes: SEED_fig_6666666_304714_peg_4188

5. Hydroxymethylpyrimidine kinase (GTP) (HMPK4)
   4-Amino-5-hydroxymethyl-2-methylpyrimidine + GTP -> 4-Amino-2-methyl-5-phosphomethylpyrimidine + GDP + H+  (cytosol)
   Genes: SEED_fig_6666666_304714_peg_4188

6. Phosphopantothenate-cysteine ligase (PPNCL), EC 6.3.2.5
   D-4'-Phosphopantothenate + CTP + L-Cysteine -> N-((R)-4-Phosphopantothenoyl)-L-cysteine + CDP + H+ + Phosphate  (cytosol)
   Genes: SEED_fig_6666666_304714_peg_34

Genes: SEED_fig_6666666_304714_peg_563, SEED_fig_6666666_304714_peg_385, SEED_fig_6666666_304714_peg_4188, SEED_fig_6666666_304714_peg_34